One subsystem of Path2Models BMID000000142167, a genome-scale metabolic model of Crinalium epipsammum PCC 9333: 3 reactions and 8 genes.
The model assigns no subsystems; reactions are grouped by the KEGG pathway of their KEGG reaction, so a group may be only a fragment of its pathway. Arrows are two-way because the pipeline did not curate directions.

- H2O + L-alanine zwitterion + NAD(+) <=> H(+) + NADH(2-) + NH4(+) + pyruvate in the intracellular. L-Alanine:NAD+ oxidoreductase (deaminating) (EC 1.4.1.1), encoded by Cri9333_4092 or Cri9333_4496.
- H2O + NAD(+) + L-glutamate <=> H(+) + NADH(2-) + NH4(+) + 2-oxoglutarate in the intracellular. L-glutamate:NAD+ oxidoreductase (deaminating) (EC 1.4.1.2, 1.4.1.3, 1.4.1.4), encoded by Cri9333_2935 or Cri9333_0088 or Cri9333_0788.
- taurine + (5-L-Glutamyl)-peptide <=> a peptide + 5-Glutamyl-taurine in the intracellular. (5-L-glutamyl)-peptide:taurine 5-glutamyltransferase (EC 2.3.2.2), encoded by Cri9333_0140 or Cri9333_0240 or Cri9333_0980.

Subsystem: Taurine and hypotaurine metabolism